One subsystem of AGORA2 Staphylococcus aureus M0510, a genome-scale metabolic model of Staphylococcus aureus M0510, version 2.01: 10 reactions and 4 genes.

1. DCMP Deaminase, EC 3.5.4.12
   dCMP + H2O + H+ <=> dUMP + Ammonium  (cytosol)
   Genes: UIE_RS09940

2. 5-Nucleotidase (dUMP), EC 3.1.3.5, 3.1.3.89
   dUMP + H2O => Deoxyuridine + phosphate  (cytosol)
   Genes: UIE_RS15680

3. 5-Nucleotidase (UMP), EC 3.1.3.5
   H2O + UMP => phosphate + Uridine  (cytosol)
   Genes: UIE_RS15680

4. Pyrimidine-Nucleoside Phosphorylase (Uracil), EC 2.4.2.2, 2.4.2.3
   phosphate + Uridine <=> alpha-D-Ribose 1-phosphate + uracil  (cytosol)
   Genes: UIE_RS12725

5. pyrimidine nucleoside phosphorylase cytosine, EC 2.4.2.2
   cytosine + alpha-D-Ribose 1-phosphate <=> Cytidine + phosphate  (cytosol)
   Genes: UIE_RS12725

6. Cytidine Deaminase, EC 3.5.4.5
   Cytidine + H2O + H+ => Ammonium + Uridine  (cytosol)
   Genes: UIE_RS09840

7. 5-Nucleotidase (dCMP), EC 3.1.3.5, 3.1.3.89
   dCMP + H2O => Deoxycytidine + phosphate  (cytosol)
   Genes: UIE_RS15680

8. Deoxycytidine Deaminase, EC 3.5.4.5
   Deoxycytidine + H2O + H+ => Deoxyuridine + Ammonium  (cytosol)
   Genes: UIE_RS09840

9. 5-Nucleotidase (CMP), EC 3.1.3.5, 3.1.3.91
   CMP + H2O => Cytidine + phosphate  (cytosol)
   Genes: UIE_RS15680

10. 5-Nucleotidase (dTMP), EC 3.1.3.35, 3.1.3.5, 3.1.3.89
   dTMP + H2O => phosphate + Thymidine  (cytosol)
   Genes: UIE_RS15680

Subsystem: Pyrimidine catabolism